Nitrogen metabolism - Salmonella enterica subsp. enterica serovar Typhimurium LT2
KEGG pathway stm00910
Organism: Salmonella enterica subsp. enterica serovar Typhimurium LT2 (Prokaryotes > Bacteria > Enterobacteria > Salmonella)
The steps and any description are KEGG's general ones. This genome's genes are matched to them by orthology.
Class: Metabolism > Energy metabolism

The biological process of the nitrogen cycle is a complex interplay among many microorganisms catalyzing different reactions, where nitrogen is found in various oxidation states ranging from +5 in nitrate to -3 in ammonia. The core nitrogen cycle involves four reduction pathways and two oxidation pathways. Nitrogen fixation is the process of reducing atmospheric molecular nitrogen to ammonia, a biologically useful reduced form incorporated into amino acids and other vital compounds. The ability of fixing atmospheric nitrogen by the nitrogenase enzyme complex is present in restricted prokaryotes (diazotrophs). The other reduction pathways are assimilatory nitrate reduction and dissimilatory nitrate reduction both for conversion to ammonia, and denitrification. Denitrification is a respiration in which nitrate or nitrite is reduced as a terminal electron acceptor under low oxygen or anoxic conditions, producing gaseous nitrogen compounds (N2, NO and N2O) to the atmosphere. The two oxidation pathways are nitrification and anaerobic ammonium oxidation (anammox). Nitrification is the oxidation of ammonia (NH3) with oxygen into nitrite followed by the oxidation of nitrite into nitrate. The first step is performed by ammonia-oxidizing microorganisms (e.g., Nitrosomonas and Nitrosococcus) and the second step by nitrite-oxidizing microorganisms (e.g., Nitrobacter). Anammox is a biochemical process of oxidizing ammonium (NH4+) into dinitrogen gas (N2) using nitrite as an electron acceptor. It occurs in the anammoxosome, a membrane bound compartment inside the cytoplasm, of anammox bacteria (e.g., Planctomycetes).

## Dissimilatory nitrate reduction, nitrate => ammonia (module M00530, complete in this genome)
1) Nitrate => Nitrite. Nitrite + Acceptor + H2O <=> Nitrate + Reduced acceptor (R00798, EC 1.7.99.-). Catalysed by nitrate reductase / nitrite oxidoreductase, alpha subunit: narG (STM1764), narZ (STM1577); nitrate reductase / nitrite oxidoreductase, beta subunit: narH (STM1763), narY (STM1578); nitrate reductase gamma subunit: narI (STM1761), narV (STM1580); nitrate reductase (cytochrome): napA (STM2259); nitrate reductase (cytochrome), electron transfer subunit: napB (STM2256). Alternatively: Nitrate + Hydroquinone <=> Nitrite + Quinone + H2O (R09497, EC 1.7.5.1). Catalysed by nitrate reductase / nitrite oxidoreductase, alpha subunit: narG, narZ; nitrate reductase / nitrite oxidoreductase, beta subunit: narH, narY; nitrate reductase gamma subunit: narI, narV. Alternatively: 2 Ferrocytochrome + Nitrate <=> 2 Ferricytochrome + Nitrite + H2O (R03071, EC 1.9.6.1). Catalysed by nitrate reductase (cytochrome): napA.
2) Nitrite => Ammonia. Ammonia + 3 NAD+ + 2 H2O <=> Nitrite + 3 NADH + 3 H+ (R00787, EC 1.7.1.15). Catalysed by nitrite reductase (NADH) large subunit: nirB (STM3474); nitrite reductase (NADH) small subunit: nirD (STM3475). Alternatively: Ammonia + 2 H2O + 6 Ferricytochrome c <=> Nitrite + 6 Ferrocytochrome c + 6 H+ (R05712, EC 1.7.2.2). Catalysed by nitrite reductase (cytochrome c-552): nrfA (STM4277).

## Further reactions
- Carbamoyl phosphate => Carbamate. ATP + Carbamate <=> ADP + Carbamoyl phosphate (R01395, EC 2.7.2.2). Catalysed by carbamate kinase: arcC (STM0532), STM4466.
- Ammonia => L-Glutamine. ATP + L-Glutamate + Ammonia <=> ADP + Orthophosphate + L-Glutamine (R00253, EC 6.3.1.2). Catalysed by glutamine synthetase: glnA (STM4007).
- L-Glutamate <=> Ammonia. L-Glutamate + NAD+ + H2O <=> 2-Oxoglutarate + Ammonia + NADH + H+ (R00243, EC 1.4.1.3). Catalysed by glutamate dehydrogenase (NAD(P)+): STM1795.
- L-Glutamate <=> Ammonia. L-Glutamate + NADP+ + H2O <=> 2-Oxoglutarate + Ammonia + NADPH + H+ (R00248, EC 1.4.1.13, 1.4.1.3, 1.4.1.4). Catalysed by glutamate dehydrogenase (NAD(P)+): STM1795; glutamate dehydrogenase (NADP+): gdhA (STM1299); glutamate synthase (NADPH) large chain: gltB (STM3330); glutamate synthase (NADPH) small chain: gltD (STM3331).
- L-Glutamine => L-Glutamate. 2 L-Glutamate + NADP+ <=> L-Glutamine + 2-Oxoglutarate + NADPH + H+ (R00114, EC 1.4.1.13). Catalysed by glutamate synthase (NADPH) large chain: gltB; glutamate synthase (NADPH) small chain: gltD.
- CO2 => HCO3-. HCO3- + H+ <=> CO2 + H2O (R10092, EC 4.2.1.1). Catalysed by carbonic anhydrase: yadF (STM0171), PSLT046.
- Hydroxylamine => Ammonia. Ammonia + NAD+ + H2O <=> Hydroxylamine + NADH + H+ (R00143, EC 1.7.99.1). Catalysed by hydroxylamine reductase: hcp (STM0937).

## Other genes on the map
- narU (STM1576): nitrate/nitrite transporter NarU [K02575]
- narK (STM1765): nitrate/nitrite transporter [K02575]

## Compounds on the reference map, across all species
Oxygen; CO2; Ammonia; L-Glutamate; Formate; L-Glutamine; Nitrite; Carbamoyl phosphate; Hydroxylamine; Nitrate; HCO3-; Formamide; Nitric oxide; Nitrogen; Nitrile; Nitrous oxide; Cyanate; Carbamate; Hydrazine; Nitroalkane

## Modules complete in this genome
- Dissimilatory nitrate reduction, nitrate => ammonia (M00530)

## Related pathways
- Arginine biosynthesis; Alanine, aspartate and glutamate metabolism; Cyanoamino acid metabolism; Glyoxylate and dicarboxylate metabolism; Methane metabolism; Other carbon fixation pathways
